A KEGG organism pathway
Organism: Pseudomonas salmasensis (Prokaryotes > Bacteria > other Gammaproteobacteria > Pseudomonas)
The steps and any description are KEGG's general ones. This genome's genes are matched to them by orthology.
Only part of this genome's gene assignments is listed here.

[Reaction sequence 1]
(1) Pyruvate => (S)-2-Acetolactate. (S)-2-Acetolactate + CO2 <=> 2 Pyruvate (R00226, EC 2.2.1.6). Catalysed by acetolactate synthase I/II/III large subunit: HU731_011290, HU731_015630, HU731_023310; acetolactate synthase I/III small subunit: ilvN (HU731_011285).
(2) (S)-2-Acetolactate <=> 3-Hydroxy-3-methyl-2-oxobutanoic acid (R05071, EC 1.1.1.86). Catalysed by ketol-acid reductoisomerase: ilvC (HU731_011280).
(3) 3-Hydroxy-3-methyl-2-oxobutanoic acid => (R)-2,3-Dihydroxy-3-methylbutanoate. (R)-2,3-Dihydroxy-3-methylbutanoate + NADP+ <=> 3-Hydroxy-3-methyl-2-oxobutanoic acid + NADPH + H+ (R04440, EC 1.1.1.86). Catalysed by ketol-acid reductoisomerase: ilvC.
  Alternative to steps 2-3: (S)-2-Acetolactate => (R)-2,3-Dihydroxy-3-methylbutanoate. (R)-2,3-Dihydroxy-3-methylbutanoate + NADP+ <=> (S)-2-Acetolactate + NADPH + H+ (R04439, EC 1.1.1.86). Catalysed by ketol-acid reductoisomerase: ilvC.
(4) (R)-2,3-Dihydroxy-3-methylbutanoate => 3-Methyl-2-oxobutanoic acid. (R)-2,3-Dihydroxy-3-methylbutanoate <=> 3-Methyl-2-oxobutanoic acid + H2O (R04441, EC 4.2.1.9). Catalysed by dihydroxy-acid dehydratase: ilvD (HU731_014115).
(5) 3-Methyl-2-oxobutanoic acid <=> L-Valine. L-Valine + 2-Oxoglutarate <=> 3-Methyl-2-oxobutanoic acid + L-Glutamate (R01214, EC 2.6.1.42). Catalysed by branched-chain amino acid aminotransferase: HU731_005130.
(6) New starting compound: 2-Oxobutanoate => (S)-2-Aceto-2-hydroxybutanoate. Pyruvate + 2-Oxobutanoate <=> (S)-2-Aceto-2-hydroxybutanoate + CO2 (R08648, EC 2.2.1.6). Catalysed by acetolactate synthase I/II/III large subunit: HU731_011290, HU731_015630, HU731_023310; acetolactate synthase I/III small subunit: ilvN.
(7) (S)-2-Aceto-2-hydroxybutanoate <=> (R)-3-Hydroxy-3-methyl-2-oxopentanoate (R05069, EC 1.1.1.86). Catalysed by ketol-acid reductoisomerase: ilvC.
(8) (R)-3-Hydroxy-3-methyl-2-oxopentanoate => (R)-2,3-Dihydroxy-3-methylpentanoate. (R)-2,3-Dihydroxy-3-methylpentanoate + NADP+ <=> (R)-3-Hydroxy-3-methyl-2-oxopentanoate + NADPH + H+ (R05068, EC 1.1.1.86). Catalysed by ketol-acid reductoisomerase: ilvC.
(9) (R)-2,3-Dihydroxy-3-methylpentanoate => (S)-3-Methyl-2-oxopentanoic acid. (R)-2,3-Dihydroxy-3-methylpentanoate <=> (S)-3-Methyl-2-oxopentanoic acid + H2O (R05070, EC 4.2.1.9). Catalysed by dihydroxy-acid dehydratase: ilvD.
(10) (S)-3-Methyl-2-oxopentanoic acid <=> L-Isoleucine. L-Isoleucine + 2-Oxoglutarate <=> (S)-3-Methyl-2-oxopentanoic acid + L-Glutamate (R02199, EC 2.6.1.42). Catalysed by branched-chain amino acid aminotransferase: HU731_005130.

[Reaction sequence 2]
(1) Oxaloacetate + Acetyl-CoA => Citrate. Citrate + CoA <=> Acetyl-CoA + H2O + Oxaloacetate (R00351, EC 2.3.3.1, 2.3.3.5). Catalysed by citrate synthase: gltA (HU731_024925); 2-methylcitrate synthase: prpC (HU731_008230).
(2) Citrate => Isocitrate. Citrate <=> cis-Aconitate + H2O (R01325, EC 4.2.1.3). Catalysed by aconitate hydratase 2 / 2-methylisocitrate dehydratase: acnB (HU731_001090); aconitate hydratase A / 2-methylisocitrate dehydratase: acnA (HU731_023510). Then: Isocitrate <=> cis-Aconitate + H2O (R01900, EC 4.2.1.3). Catalysed by aconitate hydratase 2 / 2-methylisocitrate dehydratase: acnB; aconitate hydratase A / 2-methylisocitrate dehydratase: acnA. Alternatively: Citrate <=> Isocitrate (R01324, EC 4.2.1.3). Catalysed by aconitate hydratase 2 / 2-methylisocitrate dehydratase: acnB; aconitate hydratase A / 2-methylisocitrate dehydratase: acnA.
(3) Isocitrate => 2-Oxoglutarate. Isocitrate + NADP+ <=> Oxalosuccinate + NADPH + H+ (R01899, EC 1.1.1.42). Catalysed by isocitrate dehydrogenase: icd (HU731_004380), HU731_004385. Then: Oxalosuccinate <=> 2-Oxoglutarate + CO2 (R00268, EC 1.1.1.42). Catalysed by isocitrate dehydrogenase: icd, HU731_004385. Alternatively: Isocitrate + NADP+ <=> 2-Oxoglutarate + CO2 + NADPH + H+ (R00267, EC 1.1.1.42). Catalysed by isocitrate dehydrogenase: icd, HU731_004385.

[Reaction sequence 3]
(1) L-Glutamate => N-Acetyl-L-glutamate. Acetyl-CoA + L-Glutamate <=> CoA + N-Acetyl-L-glutamate (R00259, EC 2.3.1.1). Catalysed by glutamate N-acetyltransferase / amino-acid N-acetyltransferase: argJ (HU731_009880); amino-acid N-acetyltransferase: argA (HU731_014665).
(2) N-Acetyl-L-glutamate => N-Acetyl-L-glutamate 5-phosphate. ATP + N-Acetyl-L-glutamate <=> ADP + N-Acetyl-L-glutamate 5-phosphate (R02649, EC 2.7.2.8). Catalysed by acetylglutamate kinase: argB (HU731_015220).
(3) N-Acetyl-L-glutamate 5-phosphate => N-Acetyl-L-glutamate 5-semialdehyde. N-Acetyl-L-glutamate 5-semialdehyde + Orthophosphate + NADP+ <=> N-Acetyl-L-glutamate 5-phosphate + NADPH + H+ (R03443, EC 1.2.1.38). Catalysed by N-acetyl-gamma-glutamyl-phosphate reductase: argC (HU731_012885).
(4) N-Acetyl-L-glutamate 5-semialdehyde => N-Acetylornithine. N-Acetylornithine + 2-Oxoglutarate <=> N-Acetyl-L-glutamate 5-semialdehyde + L-Glutamate (R02283, EC 2.6.1.11). Catalysed by acetylornithine/N-succinyldiaminopimelate aminotransferase: HU731_013150, HU731_024080.
(5) N-Acetylornithine => L-Ornithine. N-Acetylornithine + H2O <=> Acetate + L-Ornithine (R00669, EC 3.5.1.16). Catalysed by acetylornithine deacetylase: argE (HU731_000125), argE (HU731_014670). Alternatively: N-Acetylornithine + L-Glutamate <=> L-Ornithine + N-Acetyl-L-glutamate (R02282, EC 2.3.1.35). Catalysed by glutamate N-acetyltransferase / amino-acid N-acetyltransferase: argJ.

[Reaction sequence 4]
(1) 3-Methyl-2-oxobutanoic acid + Acetyl-CoA => alpha-Isopropylmalate. alpha-Isopropylmalate + CoA <=> Acetyl-CoA + 3-Methyl-2-oxobutanoic acid + H2O (R01213, EC 2.3.3.13). Catalysed by 2-isopropylmalate synthase: leuA (HU731_010495).
(2) alpha-Isopropylmalate => (2R,3S)-3-Isopropylmalate. alpha-Isopropylmalate <=> 2-Isopropylmaleate + H2O (R03968, EC 4.2.1.33). Catalysed by 3-isopropylmalate/(R)-2-methylmalate dehydratase large subunit: leuC (HU731_006040); 3-isopropylmalate/(R)-2-methylmalate dehydratase small subunit: leuD (HU731_006035). Then: (2R,3S)-3-Isopropylmalate <=> 2-Isopropylmaleate + H2O (R04001, EC 4.2.1.33). Catalysed by 3-isopropylmalate/(R)-2-methylmalate dehydratase large subunit: leuC; 3-isopropylmalate/(R)-2-methylmalate dehydratase small subunit: leuD.
(3) (2R,3S)-3-Isopropylmalate => 4-Methyl-2-oxopentanoate. (2R,3S)-3-Isopropylmalate + NAD+ <=> (2S)-2-Isopropyl-3-oxosuccinate + NADH + H+ (R04426, EC 1.1.1.85). Catalysed by 3-isopropylmalate dehydrogenase: leuB (HU731_006025). Then: 4-Methyl-2-oxopentanoate + CO2 <=> (2S)-2-Isopropyl-3-oxosuccinate (R01652). Non-enzymatic.

[Reaction sequence 5 (genes listed for only part of it)]
(1) L-Aspartate => 4-Phospho-L-aspartate. ATP + L-Aspartate <=> ADP + 4-Phospho-L-aspartate (R00480, EC 2.7.2.4). Catalysed by aspartate kinase: HU731_008915.
(2) 4-Phospho-L-aspartate => L-Aspartate 4-semialdehyde. L-Aspartate 4-semialdehyde + Orthophosphate + NADP+ <=> 4-Phospho-L-aspartate + NADPH + H+ (R02291, EC 1.2.1.11). Catalysed by aspartate-semialdehyde dehydrogenase: asd (HU731_006020).
(3) L-Aspartate 4-semialdehyde => L-2,4-Diaminobutanoate. L-Glutamate + L-Aspartate 4-semialdehyde <=> 2-Oxoglutarate + L-2,4-Diaminobutanoate (R06977, EC 2.6.1.76). Catalysed by diaminobutyrate-2-oxoglutarate transaminase: ectB (HU731_006575), HU731_006950.
(4) L-2,4-Diaminobutanoate => N(gamma)-Acetyldiaminobutyrate. Reaction R06978.
(5) N(gamma)-Acetyldiaminobutyrate => Ectoine. Reaction R06979.

[Reaction sequence 6 (genes listed for only part of it)]
(1) Pyruvate => (R)-2-Methylmalate. Reaction R07399.
(2) (R)-2-Methylmalate => 2-Methylmaleate. (R)-2-Methylmalate <=> 2-Methylmaleate + H2O (R03896, EC 4.2.1.35). Catalysed by 3-isopropylmalate/(R)-2-methylmalate dehydratase large subunit: leuC; 3-isopropylmalate/(R)-2-methylmalate dehydratase small subunit: leuD.
(3) 2-Methylmaleate => D-erythro-3-Methylmalate. 2-Methylmaleate + H2O <=> D-erythro-3-Methylmalate (R03898, EC 4.2.1.35). Catalysed by 3-isopropylmalate/(R)-2-methylmalate dehydratase large subunit: leuC; 3-isopropylmalate/(R)-2-methylmalate dehydratase small subunit: leuD.
(4) D-erythro-3-Methylmalate => 2-Oxobutanoate. 2-Oxobutanoate + CO2 + NADH + H+ <=> D-erythro-3-Methylmalate + NAD+ (R00994, EC 1.1.1.85). Catalysed by 3-isopropylmalate dehydrogenase: leuB.

[Further reactions]
  2-Oxoglutarate <=> L-Glutamate. L-Alanine + 2-Oxoglutarate <=> Pyruvate + L-Glutamate (R00258, EC 2.6.1.2). Catalysed by alanine-synthesizing transaminase: HU731_024600.
  Links 2-Oxoglutarate + L-Phenylalanine and L-Glutamate + Phenylpyruvate. L-Phenylalanine + 2-Oxoglutarate <=> Phenylpyruvate + L-Glutamate (R00694, EC 2.6.1.1). Catalysed by aspartate aminotransferase: HU731_007380.
  Links 2-Oxoglutarate + L-Tyrosine and L-Glutamate + 3-(4-Hydroxyphenyl)pyruvate. L-Tyrosine + 2-Oxoglutarate <=> 3-(4-Hydroxyphenyl)pyruvate + L-Glutamate (R00734, EC 2.6.1.1). Catalysed by aspartate aminotransferase: HU731_007380.
  2-Oxoglutarate => Succinyl-CoA. 2-Oxoglutarate + CoA + NAD+ <=> Succinyl-CoA + CO2 + NADH + H+ (R08549, EC 1.2.1.105). Catalysed by 2-oxoglutarate dehydrogenase E1 component: HU731_024950; dihydrolipoyl dehydrogenase: lpdA (HU731_005125), lpdA (HU731_024960); 2-oxoglutarate dehydrogenase E2 component (dihydrolipoamide succinyltransferase): odhB (HU731_024955).
  2-Oxoadipate => Glutaryl-CoA. 2-Oxoadipate + CoA + NAD+ <=> Glutaryl-CoA + CO2 + NADH + H+ (R01933, EC 1.2.1.-). Catalysed by dihydrolipoyl dehydrogenase: lpdA; 2-oxoglutarate dehydrogenase E2 component (dihydrolipoamide succinyltransferase): odhB.
  Pyruvate => Acetyl-CoA. Pyruvate + CoA + NAD+ <=> Acetyl-CoA + CO2 + NADH + H+ (R00209, EC 1.2.1.104). Catalysed by pyruvate dehydrogenase E1 component: aceE (HU731_018350); dihydrolipoyl dehydrogenase: lpdA; pyruvate dehydrogenase E2 component (dihydrolipoyllysine-residue acetyltransferase): aceF (HU731_018345).
  3-Methyl-2-oxobutanoic acid => 2-Methylpropanoyl-CoA. 3-Methyl-2-oxobutanoic acid + CoA + NAD+ <=> 2-Methylpropanoyl-CoA + CO2 + NADH + H+ (R01210, EC 1.2.1.25). Catalysed by 2-oxoisovalerate dehydrogenase E1 component subunit alpha: HU731_005110; 2-oxoisovalerate dehydrogenase E1 component subunit beta: HU731_005115; dihydrolipoyl dehydrogenase: lpdA; 2-oxoisovalerate dehydrogenase E2 component (dihydrolipoyl transacylase): HU731_005120.
  2-Oxobutanoate <=> (S)-2-Aminobutanoate. (S)-2-Aminobutanoate + 2-Oxoglutarate <=> 2-Oxobutanoate + L-Glutamate (R10991, EC 2.6.1.42). Catalysed by branched-chain amino acid aminotransferase: HU731_005130.
  (S)-3-Methyl-2-oxopentanoic acid => (S)-2-Methylbutanoyl-CoA. (S)-3-Methyl-2-oxopentanoic acid + CoA + NAD+ <=> (S)-2-Methylbutanoyl-CoA + CO2 + NADH + H+ (R03171, EC 1.2.1.25). Catalysed by 2-oxoisovalerate dehydrogenase E1 component subunit alpha: HU731_005110; 2-oxoisovalerate dehydrogenase E1 component subunit beta: HU731_005115; dihydrolipoyl dehydrogenase: lpdA; 2-oxoisovalerate dehydrogenase E2 component (dihydrolipoyl transacylase): HU731_005120.
  Oxaloacetate <=> L-Aspartate. L-Aspartate + 2-Oxoglutarate <=> Oxaloacetate + L-Glutamate (R00355, EC 2.6.1.1). Catalysed by aspartate aminotransferase: HU731_007380.
  alpha-Isopropylmalate => (2R,3S)-3-Isopropylmalate. (2R,3S)-3-Isopropylmalate <=> alpha-Isopropylmalate (R10170, EC 4.2.1.33). Catalysed by 3-isopropylmalate/(R)-2-methylmalate dehydratase large subunit: leuC; 3-isopropylmalate/(R)-2-methylmalate dehydratase small subunit: leuD.
  (2R,3S)-3-Isopropylmalate => 4-Methyl-2-oxopentanoate. (2R,3S)-3-Isopropylmalate + NAD+ <=> 4-Methyl-2-oxopentanoate + CO2 + NADH + H+ (R10052, EC 1.1.1.85). Catalysed by 3-isopropylmalate dehydrogenase: leuB.
  4-Methyl-2-oxopentanoate <=> L-Leucine. L-Leucine + 2-Oxoglutarate <=> 4-Methyl-2-oxopentanoate + L-Glutamate (R01090, EC 2.6.1.42). Catalysed by branched-chain amino acid aminotransferase: HU731_005130.
  4-Methyl-2-oxopentanoate => 3-Methylbutanoyl-CoA. 4-Methyl-2-oxopentanoate + CoA + NAD+ <=> 3-Methylbutanoyl-CoA + CO2 + NADH + H+ (R01651, EC 1.2.1.25). Catalysed by 2-oxoisovalerate dehydrogenase E1 component subunit alpha: HU731_005110; 2-oxoisovalerate dehydrogenase E1 component subunit beta: HU731_005115; dihydrolipoyl dehydrogenase: lpdA; 2-oxoisovalerate dehydrogenase E2 component (dihydrolipoyl transacylase): HU731_005120.
  2-(2'-Methylthio)ethylmalic acid <=> 3-(2'-Methylthio)ethylmalic acid (R08620, EC 4.2.1.170). Catalysed by 3-isopropylmalate/(R)-2-methylmalate dehydratase large subunit: leuC.
  Links 2-Oxo-5-methylthiopentanoic acid and Homomethionine. 2-Oxo-5-methylthiopentanoic acid + L-Amino acid <=> Homomethionine + 2-Oxo acid (R08622, EC 2.6.1.-). Catalysed by branched-chain amino acid aminotransferase: HU731_005130.
  2-(3'-Methylthio)propylmalic acid <=> 3-(3'-Methylthio)propylmalic acid (R08624, EC 4.2.1.170). Catalysed by 3-isopropylmalate/(R)-2-methylmalate dehydratase large subunit: leuC.
  Links 2-Oxo-6-methylthiohexanoic acid and Dihomomethionine. 2-Oxo-6-methylthiohexanoic acid + L-Amino acid <=> Dihomomethionine + 2-Oxo acid (R08626, EC 2.6.1.-). Catalysed by branched-chain amino acid aminotransferase: HU731_005130.
  2-(4'-Methylthio)butylmalic acid <=> 3-(4'-Methylthio)butylmalic acid (R08628, EC 4.2.1.170). Catalysed by 3-isopropylmalate/(R)-2-methylmalate dehydratase large subunit: leuC.
  2-(5'-Methylthio)pentylmalic acid <=> 3-(5'-Methylthio)pentylmalic acid (R08634, EC 4.2.1.170). Catalysed by 3-isopropylmalate/(R)-2-methylmalate dehydratase large subunit: leuC.
  2-(6'-Methylthio)hexylmalic acid <=> 3-(6'-Methylthio)hexylmalic acid (R08641, EC 4.2.1.170). Catalysed by 3-isopropylmalate/(R)-2-methylmalate dehydratase large subunit: leuC.
  2-(7'-Methylthio)heptylmalic acid <=> 3-(7'-Methylthio)heptylmalic acid (R08645, EC 4.2.1.170). Catalysed by 3-isopropylmalate/(R)-2-methylmalate dehydratase large subunit: leuC.

This pathway is 2-Oxocarboxylic acid metabolism - Pseudomonas salmasensis.
KEGG pathway psam01210
Class: Pathway map

2-Oxocarboxylic acids, also called 2-oxo acids and alpha-keto acids, are the most elementary set of metabolites that includes pyruvate (2-oxopropanoate), 2-oxobutanoate, oxaloacetate (2-oxosuccinate) and 2-oxoglutarate. This diagram illustrates the architecture of chain extension and modification reaction modules for 2-oxocarboxylic acids. The chain extension module RM001 is a tricarboxylic pathway where acetyl-CoA derived carbon is used to extend the chain length by one. The chain modification modules RM002 (including RM032) and RM033, together with a reductive amination step (RC00006 or RC00036), generate basic and branched-chain amino acids, respectively. The modification module RM030 is used in the biosynthesis of glucosinolates, a class of plant secondary metabolites, for conversion to oxime followed by addition of thio-glucose moiety. Furthermore, the chain extension from 2-oxoadipate to 2-oxosuberate is followed by coenzyme B biosynthesis in methonogenic archaea.

[Modules complete in this genome]
  Valine/isoleucine biosynthesis, pyruvate => valine / 2-oxobutanoate => isoleucine (M00019)
  Ornithine biosynthesis, glutamate => ornithine (M00028)
  Citrate cycle, first carbon oxidation, oxaloacetate => 2-oxoglutarate (M00010)
  Citrate cycle, second carbon oxidation, 2-oxoglutarate => oxaloacetate (M00011)
  Leucine biosynthesis, 2-oxoisovalerate => 2-oxoisocaproate (M00432)
  Pyruvate oxidation, pyruvate => acetyl-CoA (M00307)

[Related pathways]
  Citrate cycle (TCA cycle); Arginine biosynthesis; Alanine, aspartate and glutamate metabolism; Glycine, serine and threonine metabolism; Cysteine and methionine metabolism; Valine, leucine and isoleucine biosynthesis; Lysine biosynthesis; Lysine degradation; Pyruvate metabolism; Propanoate metabolism; Methane metabolism
